Biosynthesis of nucleotide sugars - Gluconobacter frateurii
KEGG pathway gfa01250
Organism: Gluconobacter frateurii (Prokaryotes > Bacteria > Alphaproteobacteria > Gluconobacter)
Derived from the reference map by orthology, which does not show that the pathway is active here.
Class: Pathway map

## UDP-MurNAc biosynthesis, Fru-6P => UDP-MurNAc (module M00995, complete in this genome)
1) D-Fructose 6-phosphate => D-Glucosamine 6-phosphate. L-Glutamine + D-Fructose 6-phosphate <=> L-Glutamate + D-Glucosamine 6-phosphate (R00768, EC 2.6.1.16). Catalysed by glutamine---fructose-6-phosphate transaminase (isomerizing): glmS (MKW11_00035), MKW11_06815.
2) D-Glucosamine 6-phosphate => alpha-D-Glucosamine 1-phosphate. alpha-D-Glucosamine 1-phosphate <=> D-Glucosamine 6-phosphate (R02060, EC 5.4.2.10). Catalysed by phosphoglucosamine mutase: glmM (MKW11_08680).
3) alpha-D-Glucosamine 1-phosphate => N-Acetyl-alpha-D-glucosamine 1-phosphate. Acetyl-CoA + alpha-D-Glucosamine 1-phosphate <=> CoA + N-Acetyl-alpha-D-glucosamine 1-phosphate (R05332, EC 2.3.1.157). Catalysed by bifunctional UDP-N-acetylglucosamine pyrophosphorylase / glucosamine-1-phosphate N-acetyltransferase: glmU (MKW11_00030).
4) N-Acetyl-alpha-D-glucosamine 1-phosphate => UDP-N-acetyl-alpha-D-glucosamine. UTP + N-Acetyl-alpha-D-glucosamine 1-phosphate <=> Diphosphate + UDP-N-acetyl-alpha-D-glucosamine (R00416, EC 2.7.7.23). Catalysed by bifunctional UDP-N-acetylglucosamine pyrophosphorylase / glucosamine-1-phosphate N-acetyltransferase: glmU.
5) UDP-N-acetyl-alpha-D-glucosamine => UDP-N-acetyl-3-(1-carboxyvinyl)-D-glucosamine. Phosphoenolpyruvate + UDP-N-acetyl-alpha-D-glucosamine <=> UDP-N-acetyl-3-(1-carboxyvinyl)-D-glucosamine + Orthophosphate (R00660, EC 2.5.1.7). Catalysed by UDP-N-acetylglucosamine 1-carboxyvinyltransferase: murA (MKW11_04580).
6) UDP-N-acetyl-3-(1-carboxyvinyl)-D-glucosamine => UDP-N-acetylmuramate. UDP-N-acetylmuramate + NAD+ <=> UDP-N-acetyl-3-(1-carboxyvinyl)-D-glucosamine + NADH + H+ (R03191, EC 1.3.1.98). Catalysed by UDP-N-acetylmuramate dehydrogenase: murB (MKW11_00845). Alternatively: UDP-N-acetylmuramate + NADP+ <=> UDP-N-acetyl-3-(1-carboxyvinyl)-D-glucosamine + NADPH + H+ (R03192, EC 1.3.1.98). Catalysed by UDP-N-acetylmuramate dehydrogenase: murB.

## ADP-LDmanHep biosynthesis, sedoheptulose-7P => ADP-LDmanHep (module M00064, complete in this genome)
1) Sedoheptulose 7-phosphate <=> D-glycero-beta-D-manno-Heptose 7-phosphate (R05645, EC 5.3.1.28). Catalysed by D-sedoheptulose 7-phosphate isomerase: MKW11_06780.
2) D-glycero-beta-D-manno-Heptose 7-phosphate => D-glycero-beta-D-manno-Heptose 1,7-bisphosphate. ATP + D-glycero-beta-D-manno-Heptose 7-phosphate <=> ADP + D-glycero-beta-D-manno-Heptose 1,7-bisphosphate (R05646, EC 2.7.1.167). Catalysed by D-beta-D-heptose 7-phosphate kinase / D-beta-D-heptose 1-phosphate adenosyltransferase: rfaE1 (MKW11_05425).
3) D-glycero-beta-D-manno-Heptose 1,7-bisphosphate => D-glycero-beta-D-manno-Heptose 1-phosphate. D-glycero-beta-D-manno-Heptose 1,7-bisphosphate + H2O <=> D-glycero-beta-D-manno-Heptose 1-phosphate + Orthophosphate (R05647, EC 3.1.3.82). Catalysed by D-glycero-D-manno-heptose 1,7-bisphosphate phosphatase: MKW11_06775.
4) D-glycero-beta-D-manno-Heptose 1-phosphate => ADP-D-glycero-beta-D-manno-heptose. ATP + D-glycero-beta-D-manno-Heptose 1-phosphate <=> Diphosphate + ADP-D-glycero-beta-D-manno-heptose (R05644, EC 2.7.7.70). Catalysed by D-beta-D-heptose 7-phosphate kinase / D-beta-D-heptose 1-phosphate adenosyltransferase: rfaE1.
5) ADP-D-glycero-beta-D-manno-heptose <=> ADP-L-glycero-beta-D-manno-heptose (R05176, EC 5.1.3.20). Catalysed by ADP-L-glycero-D-manno-heptose 6-epimerase: rfaD (MKW11_06115).

## dTDP-L-Rha biosynthesis, Glc-1P => dTDP-L-Rha (module M00793, complete in this genome)
1) D-Glucose 1-phosphate => dTDP-glucose. dTTP + D-Glucose 1-phosphate <=> Diphosphate + dTDP-glucose (R02328, EC 2.7.7.24). Catalysed by glucose-1-phosphate thymidylyltransferase: rfbA (MKW11_05585).
2) dTDP-glucose => dTDP-4-oxo-6-deoxy-D-glucose. dTDP-glucose <=> dTDP-4-oxo-6-deoxy-D-glucose + H2O (R06513, EC 4.2.1.46). Catalysed by dTDP-glucose 4,6-dehydratase: rfbB (MKW11_05590).
3) dTDP-4-oxo-6-deoxy-D-glucose <=> dTDP-4-dehydro-beta-L-rhamnose (R06514, EC 5.1.3.13). Catalysed by dTDP-4-dehydrorhamnose 3,5-epimerase: rfbC (MKW11_05580).
4) dTDP-4-dehydro-beta-L-rhamnose => dTDP-L-rhamnose. dTDP-L-rhamnose + NADP+ <=> dTDP-4-dehydro-beta-L-rhamnose + NADPH + H+ (R02777, EC 1.1.1.133). Catalysed by dTDP-4-dehydrorhamnose reductase: rfbD (MKW11_05575).

## UDP-Glc biosynthesis, Glc => UDP-Glc (module M00549, complete in this genome)
1) alpha-D-Glucose => alpha-D-Glucose 6-phosphate. ATP + alpha-D-Glucose <=> ADP + alpha-D-Glucose 6-phosphate (R01786, EC 2.7.1.2). Catalysed by glucokinase: glk (MKW11_15165).
2) alpha-D-Glucose 6-phosphate => D-Glucose 1-phosphate. D-Glucose 1-phosphate <=> alpha-D-Glucose 6-phosphate (R00959, EC 5.4.2.2). Catalysed by phosphoglucomutase: pgm (MKW11_04285).
3) D-Glucose 1-phosphate => UDP-glucose. UTP + D-Glucose 1-phosphate <=> Diphosphate + UDP-glucose (R00289, EC 2.7.7.9). Catalysed by UTP--glucose-1-phosphate uridylyltransferase: galU (MKW11_00255).

## GDP-Man biosynthesis, Fru-6P => GDP-Man (module M01000, complete in this genome)
1) D-Fructose 6-phosphate <=> D-Mannose 6-phosphate. D-Mannose 6-phosphate <=> D-Fructose 6-phosphate (R00772, EC 5.3.1.8). Catalysed by mannose-1-phosphate guanylyltransferase / mannose-6-phosphate isomerase: MKW11_02415.
2) D-Mannose 6-phosphate <=> D-Mannose 1-phosphate (R01818, EC 5.4.2.8). Catalysed by phosphomannomutase: MKW11_00250.
3) D-Mannose 1-phosphate => GDP-mannose. GTP + D-Mannose 1-phosphate <=> Diphosphate + GDP-mannose (R00885, EC 2.7.7.13). Catalysed by mannose-1-phosphate guanylyltransferase / mannose-6-phosphate isomerase: MKW11_02415.

## UDP-GlcA/GalA biosynthesis, UDP-Glc => UDP-GlcA => UDP-GalA (module M00999, complete in this genome)
1) UDP-glucose => UDP-glucuronate. UDP-glucose + H2O + 2 NAD+ <=> UDP-glucuronate + 2 NADH + 2 H+ (R00286, EC 1.1.1.22). Catalysed by UDPglucose 6-dehydrogenase: MKW11_04975.
2) UDP-glucuronate <=> UDP-D-galacturonate (R01385, EC 5.1.3.6). Catalysed by UDP-glucuronate 4-epimerase: MKW11_06205.

## CMP-KDO biosynthesis, ribulose-5P => CMP-KDO (module M00063, partly present)
1) D-Ribulose 5-phosphate => D-Arabinose 5-phosphate. D-Arabinose 5-phosphate <=> D-Ribulose 5-phosphate (R01530, EC 5.3.1.13). Catalysed by arabinose-5-phosphate isomerase: MKW11_09280.
2) D-Arabinose 5-phosphate => 3-Deoxy-D-manno-octulosonate 8-phosphate. 3-Deoxy-D-manno-octulosonate 8-phosphate + Orthophosphate <=> Phosphoenolpyruvate + D-Arabinose 5-phosphate + H2O (R03254, EC 2.5.1.55). Catalysed by 2-dehydro-3-deoxyphosphooctonate aldolase (KDO 8-P synthase): kdsA (MKW11_14365).
3) 3-Deoxy-D-manno-octulosonate 8-phosphate => 3-Deoxy-D-manno-octulosonate. Reaction R03350. No gene is listed for this step.
4) 3-Deoxy-D-manno-octulosonate => CMP-3-deoxy-D-manno-octulosonate. CTP + 3-Deoxy-D-manno-octulosonate <=> Diphosphate + CMP-3-deoxy-D-manno-octulosonate (R03351, EC 2.7.7.38). Catalysed by 3-deoxy-manno-octulosonate cytidylyltransferase (CMP-KDO synthetase): MKW11_00355.

## GDP-DDmanHep biosynthesis, sedoheptulose-7P => GDP-DDmanHep (module M01028, partly present)
1) Sedoheptulose 7-phosphate <=> D-glycero-alpha-D-manno-Heptose 7-phosphate (R09769, EC 5.3.1.28). Catalysed by D-sedoheptulose 7-phosphate isomerase: MKW11_06780.
2) D-glycero-alpha-D-manno-Heptose 7-phosphate => D-glycero-alpha-D-manno-Heptose 1,7-bisphosphate. Reaction R09770. No gene is listed for this step.
3) D-glycero-alpha-D-manno-Heptose 1,7-bisphosphate => D-glycero-alpha-D-manno-Heptose 1-phosphate. D-glycero-alpha-D-manno-Heptose 1,7-bisphosphate + H2O <=> D-glycero-alpha-D-manno-Heptose 1-phosphate + Orthophosphate (R09771, EC 3.1.3.83). Catalysed by D-glycero-D-manno-heptose 1,7-bisphosphate phosphatase: MKW11_06775.
4) D-glycero-alpha-D-manno-Heptose 1-phosphate => GDP-D-glycero-alpha-D-manno-heptose. Reaction R09772. No gene is listed for this step.

## GDP-D-Rha biosynthesis, GDP-Man => GDP-D-Rha (module M01018, partly present)
1) GDP-mannose => GDP-4-dehydro-6-deoxy-D-mannose. Reaction R00888. No gene is listed for this step.
2) GDP-4-dehydro-6-deoxy-D-mannose => GDP-6-deoxy-D-mannose. GDP-6-deoxy-D-mannose + NAD+ <=> GDP-4-dehydro-6-deoxy-D-mannose + NADH + H+ (R03397, EC 1.1.1.281). Catalysed by GDP-4-dehydro-6-deoxy-D-mannose reductase: MKW11_06770. Alternatively: GDP-6-deoxy-D-mannose + NADP+ <=> GDP-4-dehydro-6-deoxy-D-mannose + NADPH + H+ (R03399, EC 1.1.1.281). Catalysed by GDP-4-dehydro-6-deoxy-D-mannose reductase: MKW11_06770.

## Further reactions
* 1,6-Anhydro-N-acetyl-beta-muramate => N-Acetylmuramic acid 6-phosphate. ATP + 1,6-Anhydro-N-acetyl-beta-muramate + H2O <=> ADP + N-Acetylmuramic acid 6-phosphate (R12755, EC 2.7.1.170). Catalysed by anhydro-N-acetylmuramic acid kinase: MKW11_04750.
* UDP-glucose <=> UDP-alpha-D-galactose (R00291, EC 5.1.3.2). Catalysed by UDP-glucose 4-epimerase: galE (MKW11_05480).
* alpha-D-Glucose 6-phosphate <=> D-Fructose 6-phosphate (R13199, EC 5.3.1.9). Catalysed by transaldolase / glucose-6-phosphate isomerase: MKW11_08755.
* D-Fructose => D-Fructose 6-phosphate. ATP + D-Fructose <=> ADP + D-Fructose 6-phosphate (R00760, EC 2.7.1.4). Catalysed by fructokinase: MKW11_01570.

## Modules complete in this genome
* ADP-LDmanHep biosynthesis, sedoheptulose-7P => ADP-LDmanHep (M00064)
* UDP-Glc biosynthesis, Glc => UDP-Glc (M00549)
* dTDP-L-Rha biosynthesis, Glc-1P => dTDP-L-Rha (M00793)
* UDP-GlcNAc biosynthesis, prokaryotes, Fru-6P => UDP-GlcNAc (M00909)
* UDP-MurNAc biosynthesis, Fru-6P => UDP-MurNAc (M00995)
* UDP-GlcA/GalA biosynthesis, UDP-Glc => UDP-GlcA => UDP-GalA (M00999)
* GDP-Man biosynthesis, Fru-6P => GDP-Man (M01000)
